metacyc_16_0_correct_with_REVERSE (sthiele/pyasp): iron reduction and absorption
Organism: an organism or community that the file does not name
3 reactions.
The model file names no subsystems; reactions are grouped by the subsystem or pathway that their identifiers have in BiGG, VMH, KEGG or MetaCyc, so a group may be only a fragment of its pathway.

reaction | equation | compartment | EC | gene rule | PMID
RXN-9458: RXN-9458.ce | 2 Fe2+: Fe [CCO-EXTRACELLULAR] -> 2 Fe2+: Fe [CCO-CYTOSOL] | several | - | - | -
FERRIC-CHELATE-REDUCTASE-RXN: NADH:Fe2+ oxidoreductase | 2 Fe3+: Fe + NADH: C21H27N7O14P2 -> 2 Fe2+: Fe + NAD+: C21H26N7O14P2 + H+: H | CCO-CYTOSOL | - | - | -
TRANS-RXN-171: RXN-9458.ce | 2 Fe2+: Fe [CCO-EXTRACELLULAR] -> 2 Fe2+: Fe [CCO-CYTOSOL] | several | - | - | -